AGORA2 Helicobacter pylori BCS100H1: Sulfur metabolism
Organism: Helicobacter pylori BCS100H1
5 reactions and 7 genes.
Reactions are grouped by the subsystem they have in other AGORA2 strains.

1. S-Alkyl-L-cysteine S-oxide alkyl-sulfenate-lyase (ACOASL)
   S-Alkyl-L-cysteine S-oxide <=> 2-aminoacrylic acid + Alkyl sulfenate  (cytoplasm)
   Genes: WP_001242794.1

2. thiol-containing-reductant:hydroperoxide oxidoreductase (H2O2OR)
   2 Aryl thiol + Hydroperoxide <=> H2O + alcohol + Oxidized thiol-containing reductant (R-S-S-R)  (cytoplasm)
   Genes: WP_000412973.1

3. 2-mercaptoethanesulfonate,acetoacetate:NADP+ oxidoreductase (MESAAOR)
   Acetoacetate + Coenzyme M + NADP+ <=> CO2 + NADPH + 2-(2-Oxopropylthio)ethanesulfonate  (cytoplasm)
   Genes: WP_000564368.1

4. Thioredoxin reductase (EC 1.8.1.9) (TRDRr)
   H+ + NADPH + Oxidized thioredoxin <=> NADP+ + Reduced thioredoxin  (cytoplasm)
   Genes: HPBCS100H1_RS03605
   MetaNetX MNXR84310

5. Thiosulfate thiol sulfurtransferase (TSULST)
   2 Reduced glutathione + thiosulfate(2-) <=> Oxidized glutathione + Hydrogen sulfide + Sulfite  (cytoplasm)
   Genes: HPBCS100H1_RS01500 or HPBCS100H1_RS03205 or WP_001147593.1
   MetaNetX MNXR84885

Genes: WP_001242794.1, WP_000412973.1, WP_000564368.1, HPBCS100H1_RS03605, HPBCS100H1_RS01500, HPBCS100H1_RS03205, WP_001147593.1